StreptococcusInfantis.mdl (vicru93/Community-scale-metabolic-modelling-in-AD), a genome-scale metabolic model of an organism or community that the file does not name: subsystems with one or two reactions
The model file names no subsystems; reactions are grouped by the subsystem or pathway that their identifiers have in BiGG, VMH, KEGG or MetaCyc, so a group may be only a fragment of its pathway.

Amino Acid Metabolism
- H2O + gly-asp-L ⇌ Glycine + L-Aspartate in the cytosol. aminopeptidase (EC 3.4.13.18), encoded by (REF_Streptococcus_infantis_RAST.CDS.953_mRNA and REF_Streptococcus_infantis_RAST.CDS.953) or (REF_Streptococcus_infantis_RAST.CDS.1578_mRNA and REF_Streptococcus_infantis_RAST.CDS.1578).
- H2O + gly-glu-L ⇌ L-Glutamate + Glycine in the cytosol. methionyl aminopeptidase, encoded by (REF_Streptococcus_infantis_RAST.CDS.953_mRNA and REF_Streptococcus_infantis_RAST.CDS.953) or (REF_Streptococcus_infantis_RAST.CDS.1578_mRNA and REF_Streptococcus_infantis_RAST.CDS.1578).

S-adenosyl-L-methionine cycle I
- S-Ribosylhomocysteine → Homocysteine + 4-5-dihydroxy-2-3-pentanedione in the cytosol. S-ribosylhomocysteine lyase (EC 4.4.1.21), encoded by REF_Streptococcus_infantis_RAST.CDS.259.

(aminomethyl)phosphonate degradation
- H2O + PPi → 2 Phosphate + H+ in the cytosol. diphosphate phosphohydrolase (EC 3.6.1.1), encoded by REF_Streptococcus_infantis_RAST.CDS.436_mRNA and REF_Streptococcus_infantis_RAST.CDS.436.

Cysteine Metabolism
- H2S2O3 + O-Acetyl-L-serine + trdrd → Acetate + H+ + Sulfite + L-Cysteine + trdox in the cytosol. O3-acetyl-L-serine:thiosulfate 2-amino-2-carboxyethyltransferase (reducing, L-cysteine-forming) (EC 2.5.1.49, 2.5.1.47), encoded by REF_Streptococcus_infantis_RAST.CDS.1447 and REF_Streptococcus_infantis_RAST.CDS.1447_mRNA.
- H2O + Adenosine 3-5-bisphosphate → Phosphate + AMP in the cytosol. Adenosine 3',5'-bisphosphate 3'-phosphohydrolase (EC 3.1.3.7), encoded by REF_Streptococcus_infantis_RAST.CDS.977 and REF_Streptococcus_infantis_RAST.CDS.977_mRNA.

Taurine and hypotaurine metabolism
- ATP + Acetate ⇌ ADP + Acetylphosphate in the cytosol. ATP:acetate phosphotransferase (EC 2.7.2.1, 2.7.2.15), encoded by REF_Streptococcus_infantis_RAST.CDS.310 and REF_Streptococcus_infantis_RAST.CDS.310_mRNA.
- Phosphate + Acetyl-CoA ⇌ CoA + Acetylphosphate in the cytosol. acetyl-CoA:phosphate acetyltransferase (EC 2.3.1.8), encoded by REF_Streptococcus_infantis_RAST.CDS.844 and REF_Streptococcus_infantis_RAST.CDS.844_mRNA.

Inositol phosphate metabolism
- H2O + Inositol 1-phosphate → Phosphate + L-Inositol in the cytosol. 1D-myo-Inositol 1-phosphate phosphohydrolase (EC 3.1.3.25), encoded by REF_Streptococcus_infantis_RAST.CDS.526 and REF_Streptococcus_infantis_RAST.CDS.526_mRNA.
- H2O + Inositol 4-phosphate → Phosphate + L-Inositol in the cytosol. 1D-myo-Inositol 4-phosphate phosphohydrolase (EC 3.1.3.25), encoded by REF_Streptococcus_infantis_RAST.CDS.526 and REF_Streptococcus_infantis_RAST.CDS.526_mRNA.

Phenylalanine metabolism
- NAD + CoA + Acetaldehyde ⇌ NADH + Acetyl-CoA + H+ in the cytosol. acetaldehyde:NAD+ oxidoreductase (CoA-acetylating) (EC 1.2.1.10), encoded by REF_Streptococcus_infantis_RAST.CDS.1357 or (REF_Streptococcus_infantis_RAST.CDS.1347_mRNA and REF_Streptococcus_infantis_RAST.CDS.1347 and REF_Streptococcus_infantis_RAST.CDS.1357).
- 2-Oxoglutarate + L-Phenylalanine ⇌ L-Glutamate + Phenylpyruvate in the cytosol. L-Phenylalanine:2-oxoglutarate aminotransferase (EC 2.6.1.58, 2.6.1.57, 2.6.1.1, 2.6.1.9, 2.6.1.5), encoded by (REF_Streptococcus_infantis_RAST.CDS.316 and REF_Streptococcus_infantis_RAST.CDS.316_mRNA) or REF_Streptococcus_infantis_RAST.CDS.1499.

Selenoamino acid metabolism
- H2O + ATP + Selenomethionine → Phosphate + PPi + H+ + Se-Adenosylselenomethionine in the cytosol. ATP:L-selenomethione S-adenosyltransferase (EC 2.5.1.6), encoded by REF_Streptococcus_infantis_RAST.CDS.1217 and REF_Streptococcus_infantis_RAST.CDS.1217_mRNA.

poly(ribitol phosphate) wall teichoic acid biosynthesis I (B. subtilis)
- UDP-N-acetyl-D-mannosamine + Undecaprenyl diphospho N-acetyl-glucosamine ⇌ UDP + N-Acetyl-beta-D-mannosaminyl-1,4-N-acetyl-D- glucosaminyldiphosphoundecaprenol in the cytosol. UDP-N-acetyl-D-mannosamine:N-acetyl-beta-D-glucosaminyldiphosphoundecaprenol beta-1,4-N-acetylmannosaminyltransferase (EC 2.4.1.187), encoded by REF_Streptococcus_infantis_RAST.CDS.1880 and REF_Streptococcus_infantis_RAST.CDS.1880_mRNA.

L-lysine biosynthesis I
- Pyruvate + L-Aspartate4-semialdehyde → 2 H2O + H+ + Dihydrodipicolinate in the cytosol. L-Aspartate-4-semialdehyde hydro-lyase (adding pyruvate and cyclizing) (EC 4.2.1.52), encoded by REF_Streptococcus_infantis_RAST.CDS.945 and REF_Streptococcus_infantis_RAST.CDS.945_mRNA.

Riboflavin metabolism
- ATP + Riboflavin ⇌ ADP + FMN + H+ in the cytosol. ATP:riboflavin 5'-phosphotransferase (EC 2.7.1.26), encoded by REF_Streptococcus_infantis_RAST.CDS.771.
- ATP + FMN → PPi + FAD in the cytosol. ATP:FMN adenylyltransferase (EC 2.7.7.2), encoded by REF_Streptococcus_infantis_RAST.CDS.771.

Carbon fixation in photosynthetic organisms
- Sedoheptulose 1,7-bisphosphate ⇌ Glycerone-phosphate + D-Erythrose4-phosphate in the cytosol. Sedoheptulose 1,7-bisphosphate D-glyceraldehyde-3-phosphate-lyase (EC 4.1.2.-, 4.1.2.13), encoded by REF_Streptococcus_infantis_RAST.CDS.470_mRNA and REF_Streptococcus_infantis_RAST.CDS.470.
- D-fructose-6-phosphate + Glyceraldehyde3-phosphate ⇌ D-Xylulose5-phosphate + D-Erythrose4-phosphate in the cytosol. D-Fructose 6-phosphate:D-glyceraldehyde-3-phosphate glycolaldehyde transferase (EC 2.2.1.1), encoded by REF_Streptococcus_infantis_RAST.CDS.1361 and REF_Streptococcus_infantis_RAST.CDS.1361_mRNA.

Peptidoglycan Metabolism
- ATP + NH3 + Undecaprenyl-diphospho-N-acetylmuramoyl-(N-acetylglucosamine)-L-alanyl-D-glutamyl-L-lysyl-D-alanyl-D-alanine → ADP + Phosphate + H+ + Undecaprenyl-diphospho-N-acetylmuramoyl-(N-acetylglucosamine)-L-alanyl-D-glutaminyl-L-lysyl-D-alanyl-D-alanine in the cytosol. Undecaprenyl-diphospho-N-acetylmuramoyl-(N-acetylglucosamine)- (EC 6.3.1.2), encoded by REF_Streptococcus_infantis_RAST.CDS.164 and REF_Streptococcus_infantis_RAST.CDS.164_mRNA.

Synthesis and degradation of ketone bodies
- H2O + Acetyl-CoA + Acetoacetyl-CoA → CoA + H+ + HMG-CoA in the cytosol. acetyl-CoA:acetoacetyl-CoA C-acetyltransferase (thioester-hydrolysing, carboxymethyl-forming) (EC 4.1.3.5, 2.3.3.10), encoded by REF_Streptococcus_infantis_RAST.CDS.1292 and REF_Streptococcus_infantis_RAST.CDS.1292_mRNA.

Purine and Pyrimidine Biosynthesis
- H+ + dATP + GMP ⇌ GDP + dADP in the cytosol. guanylate kinase (GMP:dATP), encoded by REF_Streptococcus_infantis_RAST.CDS.1302_mRNA and REF_Streptococcus_infantis_RAST.CDS.1302.

Pentose and glucuronate interconversions
- UTP + Glucose-1-phosphate → PPi + UDP-glucose in the cytosol. UTP:alpha-D-glucose-1-phosphate uridylyltransferase (EC 2.7.7.9), encoded by REF_Streptococcus_infantis_RAST.CDS.1631 and REF_Streptococcus_infantis_RAST.CDS.1631_mRNA.

Lipoic acid metabolism
- ATP + Lipoate → PPi + Lipoyl-AMP in the cytosol. ATP:lipoate adenylyltransferase (EC 2.7.7.63), encoded by REF_Streptococcus_infantis_RAST.CDS.851_mRNA and REF_Streptococcus_infantis_RAST.CDS.851.
- ATP + (R)-Lipoic acid → PPi + Lipoyl-AMP in the cytosol. ATP:lipoate adenylyltransferase (EC 2.7.7.63), encoded by REF_Streptococcus_infantis_RAST.CDS.851_mRNA and REF_Streptococcus_infantis_RAST.CDS.851.

Murein Biosynthesis
- H2O + two linked disacharide pentapeptide and tetrapeptide murein units (uncrosslinked, middle of chain) ⇌ D-Alanine + two linked disacharide tetrapeptide murein units (uncrosslinked, middle of chain) in the cytosol. murein D,D-carboxypeptidase (murein5p4p) (periplasm) (EC 3.4.16.4), encoded by REF_Streptococcus_infantis_RAST.CDS.1010_mRNA and REF_Streptococcus_infantis_RAST.CDS.296 and REF_Streptococcus_infantis_RAST.CDS.1010 and REF_Streptococcus_infantis_RAST.CDS.296_mRNA.
- H2O + two disacharide linked murein units, pentapeptide crosslinked tetrapeptide (A2pm->D-ala) (middle of chain) ⇌ D-Alanine + two disacharide linked murein units, tetrapeptide corsslinked tetrapeptide (A2pm->D-ala) (middle of chain) in the cytosol. murein D,D-carboxypeptidase (murein5px4p) (periplasm) (EC 3.4.16.4), encoded by REF_Streptococcus_infantis_RAST.CDS.1010_mRNA and REF_Streptococcus_infantis_RAST.CDS.296 and REF_Streptococcus_infantis_RAST.CDS.1010 and REF_Streptococcus_infantis_RAST.CDS.296_mRNA.

Biotin metabolism
- ATP + BIOT → PPi + Biotinyl-5-AMP in the cytosol. Biotin:CoA ligase (AMP-forming) (EC 6.3.4.11, 6.2.1.11, 6.3.4.9, 6.3.4.15, 6.3.4.10), encoded by REF_Streptococcus_infantis_RAST.CDS.311.
- Biotinyl-5-AMP + Apo-[carboxylase] ⇌ AMP + H+ + Holo-[carboxylase] in the cytosol. Biotinyl-5'-AMP:apo-[carboxylase] ligase (AMP-forming) (EC 6.3.4.10, 6.3.4.15, 6.3.4.9, 6.3.4.11), encoded by REF_Streptococcus_infantis_RAST.CDS.311.

superoxide radicals degradation
- O2 + H2O2 → 2 H+ + 2 O2- in the cytosol. Superoxide:superoxide oxidoreductase (EC 1.15.1.1), encoded by REF_Streptococcus_infantis_RAST.CDS.560_mRNA and REF_Streptococcus_infantis_RAST.CDS.560.

Streptomycin biosynthesis
- H2O + Inositol 3-phosphate → Phosphate + L-Inositol in the cytosol. 1D-myo-Inositol 3-phosphate phosphohydrolase (EC 3.1.3.25), encoded by REF_Streptococcus_infantis_RAST.CDS.526 and REF_Streptococcus_infantis_RAST.CDS.526_mRNA.
- ATP + D-Glucose ⇌ ADP + H+ + D-glucose-6-phosphate in the cytosol. ATP:D-glucose 6-phosphotransferase (EC 2.7.1.1, 2.7.1.2), encoded by REF_Streptococcus_infantis_RAST.CDS.380 and REF_Streptococcus_infantis_RAST.CDS.380_mRNA.

rubber biosynthesis
- Isopentenyldiphosphate + Farnesyldiphosphate → PPi + H+ + trans,trans,cis-Geranylgeranyl diphosphate in the cytosol. Farnesyl diphosphate:Isopentenyl diphosphate farnesyl cistransferase (EC 2.5.1.-), encoded by REF_Streptococcus_infantis_RAST.CDS.1620 and REF_Streptococcus_infantis_RAST.CDS.1620_mRNA.

Propanoate metabolism
- Phosphate + Propionyl-CoA ⇌ CoA + Propionyl phosphate in the cytosol. propanoyl-CoA:phosphate propanoyltransferase (EC 2.3.1.8, 2.3.1.222, 2.3.1.-), encoded by REF_Streptococcus_infantis_RAST.CDS.844 and REF_Streptococcus_infantis_RAST.CDS.844_mRNA.
- NADH + H+ + Propanal ⇌ NAD + Optal in the cytosol. Propane-1,3-diol:NAD+ 1-oxidoreductase (EC 1.1.1.1, 1.1.1.202), encoded by REF_Streptococcus_infantis_RAST.CDS.1347_mRNA and REF_Streptococcus_infantis_RAST.CDS.1347 and REF_Streptococcus_infantis_RAST.CDS.1357.

glycerol degradation V
- Phosphoenolpyruvate + Glycerone ⇌ Pyruvate + Glycerone-phosphate in the cytosol. Phosphoenolpyruvate:glycerone phosphotransferase (EC 2.7.1.121), encoded by REF_Streptococcus_infantis_RAST.CDS.890_mRNA and REF_Streptococcus_infantis_RAST.CDS.890.

heterolactic fermentation
- NAD + 6-Phospho-D-gluconate → NADH + CO2 + D-Ribulose5-phosphate in the cytosol. rxn11040 (EC 1.1.1.44, 1.1.1.343), encoded by REF_Streptococcus_infantis_RAST.CDS.268_mRNA and REF_Streptococcus_infantis_RAST.CDS.268.

Carbohydrates and related molecules
- H2O + Salicin-6P → D-glucose-6-phosphate + Saligenin in the cytosol. 6-phospho-beta-glucosidase, encoded by REF_Streptococcus_infantis_RAST.CDS.1624_mRNA and REF_Streptococcus_infantis_RAST.CDS.1624.

Thiamine metabolism
- ATP + Thiamin → AMP + TPP + H+ in the cytosol. ATP:thiamine diphosphotransferase (EC 2.7.6.2), encoded by REF_Streptococcus_infantis_RAST.CDS.93 and REF_Streptococcus_infantis_RAST.CDS.93_mRNA.

Methionine Metabolism
- H2O + L-Methionine + trdox ⇌ trdrd + L-Methionine (R)-S-oxide in the cytosol. L-methionine:thioredoxin-disulfide S-oxidoreductase [L-methionine (R)-S-oxide-forming] (EC 1.8.4.14), encoded by REF_Streptococcus_infantis_RAST.CDS.1020 and REF_Streptococcus_infantis_RAST.CDS.1020_mRNA.

Sulfur metabolism
- 3-phosphoadenylylsulfate + trdrd → Adenosine 3-5-bisphosphate + H+ + Sulfite + trdox in the cytosol. adenosine 3',5'-bisphosphate,sulfite:oxidized-thioredoxin oxidoreductase (3'-phosphoadenosine-5'-phosphosulfate -forming) (EC 1.8.4.8), encoded by REF_Streptococcus_infantis_RAST.CDS.1770.

phenylmercury acetate degradation
- NADP + Hg ⇌ NADPH + H+ + Hg2+ in the cytosol. Hg:NADP+ oxidoreductase (EC 1.16.1.1), encoded by REF_Streptococcus_infantis_RAST.CDS.461.

Glyoxylate and dicarboxylate metabolism
- H2O + 2-Phosphoglycolate → Phosphate + Glycolate in the cytosol. 2-Phosphoglycolate phosphohydrolase (EC 3.1.3.18), encoded by REF_Streptococcus_infantis_RAST.CDS.1414 and REF_Streptococcus_infantis_RAST.CDS.1414_mRNA.

Transport, Mitochondrial
- L-Glutamate [extracellular space] + H+ [extracellular space] ⇌ L-Glutamate [cytosol] + H+ [cytosol]. GLUt2, encoded by REF_Streptococcus_infantis_RAST.CDS.484_mRNA and REF_Streptococcus_infantis_RAST.CDS.484.
- Ethanol [cytosol] ⇌ Ethanol [extracellular space]. ethanol transport via diffusion (extracellular to periplasm), no gene assigned.

Methionine and cysteine metabolism
- Succinate + H+ + Cystathionine ⇌ L-Cysteine + O-Succinyl-L-homoserine in the cytosol. O-Succinyl-L-homoserine succinate-lyase (adding cysteine) (EC 2.5.1.48), encoded by REF_Streptococcus_infantis_RAST.CDS.442 and REF_Streptococcus_infantis_RAST.CDS.442_mRNA.

TCA cycle
- NAD + Dihydrolipoamide ⇌ NADH + H+ + Lipoamide in the cytosol. Dihydrolipoamide:NAD+ oxidoreductase (EC 1.8.1.4), encoded by REF_Streptococcus_infantis_RAST.CDS.852 or REF_Streptococcus_infantis_RAST.CDS.461.

Glycerolipid metabolism
- NAD + Glycerol ⇌ NADH + H+ + D-Glyceraldehyde in the cytosol. Glycerol:NAD+ oxidoreductase (EC 1.1.1.-, 1.1.1.1, 1.1.1.21, 1.1.1.72), encoded by REF_Streptococcus_infantis_RAST.CDS.1347_mRNA and REF_Streptococcus_infantis_RAST.CDS.1347 and REF_Streptococcus_infantis_RAST.CDS.1357.

Nucleotide Metabolism
- AMP + Triphosphate ⇌ ADP + PPi in the cytosol. adenylate kinase (Inorganic triphosphate), encoded by REF_Streptococcus_infantis_RAST.CDS.1374 and REF_Streptococcus_infantis_RAST.CDS.1374_mRNA.

Lipopolysaccharide biosynthesis
- UDP-N-acetylglucosamine + H+ + HMA → UDP-3-O-(beta-hydroxymyristoyl)-N-acetylglucosamine + ACP in the cytosol. (R)-3-Hydroxytetradecanoly-[acyl-carrier-protein]:UDP-N-acetyl-glucosamine 3-O-(3-hydroxytetradecanoyl)transferase (EC 2.3.1.129), encoded by REF_Streptococcus_infantis_RAST.CDS.1502_mRNA and REF_Streptococcus_infantis_RAST.CDS.211_mRNA and REF_Streptococcus_infantis_RAST.CDS.211 and REF_Streptococcus_infantis_RAST.CDS.1502.

9-decynoate biosynthesis
- ATP + Decanoate + ACP → PPi + AMP + H+ + Decanoyl-ACP in the cytosol. acyl-[acyl-carrier-protein] synthetase  (n-C10:0) (EC 6.2.1.20), encoded by REF_Streptococcus_infantis_RAST.CDS.1502_mRNA and REF_Streptococcus_infantis_RAST.CDS.211_mRNA and REF_Streptococcus_infantis_RAST.CDS.211 and REF_Streptococcus_infantis_RAST.CDS.1502.

sedoheptulose bisphosphate bypass
- ATP + Sedoheptulose7-phosphate → ADP + H+ + Sedoheptulose 1,7-bisphosphate in the cytosol. ATP:Sedoheptulose 7-phosphate 1-phosphotransferase (EC 2.7.1.11), encoded by REF_Streptococcus_infantis_RAST.CDS.1169 and REF_Streptococcus_infantis_RAST.CDS.1169_mRNA.

pentose phosphate pathway (oxidative branch) I
- NADP + D-glucose-6-phosphate → NADPH + H+ + 6-phospho-D-glucono-1-5-lactone in the cytosol. D-glucose-6-phosphate:NADP+ 1-oxidoreductase (EC 1.1.1.363, 1.1.1.49), encoded by REF_Streptococcus_infantis_RAST.CDS.678 and REF_Streptococcus_infantis_RAST.CDS.678_mRNA.

pyruvate fermentation to acetate and lactate I
- NAD + CoA + Pyruvate ⇌ NADH + CO2 + Acetyl-CoA in the cytosol. pyruvate:NAD+ 2-oxidoreductase (CoA-acetylating) (EC 1.2.1.-, 1.2.4.1, 2.3.1.12, 1.8.1.4), encoded by REF_Streptococcus_infantis_RAST.CDS.855_mRNA and REF_Streptococcus_infantis_RAST.CDS.852 and REF_Streptococcus_infantis_RAST.CDS.853 and REF_Streptococcus_infantis_RAST.CDS.855 and REF_Streptococcus_infantis_RAST.CDS.853_mRNA and REF_Streptococcus_infantis_RAST.CDS.854 and REF_Streptococcus_infantis_RAST.CDS.854_mRNA.

S-methyl-5'-thioadenosine degradation III
- H2O + H+ + 5-Methylthioadenosine ⇌ NH3 + 5'-Deoxy-5'-methylthioinosine in the cytosol. S-methyl-5'-thioadenosine amidohydrolase (EC 3.5.4.31), encoded by REF_Streptococcus_infantis_RAST.CDS.1277.

superpathway of branched chain amino acid biosynthesis
- NADP + (2R)-2,3-dihydroxy-3-methylbutanoate ⇌ NADPH + H+ + (2S)-2-hydroxy-2-methyl-3-oxobutanoate in the cytosol. (R)-2,3-Dihydroxy-3-methylbutanoate:NADP+ oxidoreductase (isomerizing) (EC 1.1.1.86), encoded by REF_Streptococcus_infantis_RAST.CDS.247_mRNA and REF_Streptococcus_infantis_RAST.CDS.247.

ATP biosynthesis
- ADP [cytosol] + Phosphate [cytosol] + 4 H+ [extracellular space] ⇌ H2O [cytosol] + ATP [cytosol] + 3 H+ [cytosol]. F(1)-ATPase (EC 3.6.3.14, 7.1.2.2), encoded by REF_Streptococcus_infantis_RAST.CDS.985 and REF_Streptococcus_infantis_RAST.CDS.988_mRNA and REF_Streptococcus_infantis_RAST.CDS.990 and REF_Streptococcus_infantis_RAST.CDS.984 and REF_Streptococcus_infantis_RAST.CDS.989_mRNA and REF_Streptococcus_infantis_RAST.CDS.989 and REF_Streptococcus_infantis_RAST.CDS.991 and REF_Streptococcus_infantis_RAST.CDS.991_mRNA and REF_Streptococcus_infantis_RAST.CDS.990_mRNA and REF_Streptococcus_infantis_RAST.CDS.986 and REF_Streptococcus_infantis_RAST.CDS.985_mRNA and REF_Streptococcus_infantis_RAST.CDS.987_mRNA and REF_Streptococcus_infantis_RAST.CDS.984_mRNA and REF_Streptococcus_infantis_RAST.CDS.988 and REF_Streptococcus_infantis_RAST.CDS.986_mRNA and REF_Streptococcus_infantis_RAST.CDS.987.

thioredoxin pathway
- NADP + Red-Thioredoxin ⇌ NADPH + H+ + Ox-Thioredoxin in the cytosol. NADPH-thioredoxin reductase (EC 1.8.1.9), encoded by REF_Streptococcus_infantis_RAST.CDS.1146 and REF_Streptococcus_infantis_RAST.CDS.511_mRNA and REF_Streptococcus_infantis_RAST.CDS.336_mRNA and REF_Streptococcus_infantis_RAST.CDS.336 and REF_Streptococcus_infantis_RAST.CDS.1146_mRNA and REF_Streptococcus_infantis_RAST.CDS.511.

thiazole biosynthesis I (facultative anaerobic bacteria)
- C15812 + Adenylated-ThiS-Proteins + 2 Reducedferredoxin → AMP + Sulfur-Carrier-Proteins-ThiI + C-terminal Gly-NH-CH(2)-C(O)SH residue + 2 Oxidizedferredoxin in the cytosol. [c0], encoded by REF_Streptococcus_infantis_RAST.CDS.1130 and REF_Streptococcus_infantis_RAST.CDS.1130_mRNA.

glycogen degradation I
- Phosphate + Maltotetraose ⇌ Glucose-1-phosphate + Amylotriose in the cytosol. maltodextrin phosphorylase (EC 2.4.1.1), encoded by REF_Streptococcus_infantis_RAST.CDS.1561 and REF_Streptococcus_infantis_RAST.CDS.1561_mRNA.

thiazole component of thiamine diphosphate biosynthesis I
- L-Cysteine + Sulfur-Carrier-Proteins-ThiI → L-Alanine + C15812 in the cytosol. cysteine:[ThiI sulfur-carrier protein]-L-cysteine sulfurtransferase desulfurase, encoded by REF_Streptococcus_infantis_RAST.CDS.838_mRNA and REF_Streptococcus_infantis_RAST.CDS.1015 and REF_Streptococcus_infantis_RAST.CDS.838.

Lysine degradation
- 2-Oxo-6-aminocaproate → H2O + H+ + delta1-Piperideine-2-carboxylate in the cytosol. 6-Amino-2-oxohexanoate cyclation, no gene assigned.

Tryptophan metabolism
- 2-Amino-3-carboxymuconate semialdehyde → H2O + Quinolinate in the cytosol. rxn02989, no gene assigned.

Nucleotide Salvage Pathway
- H2O + ATP + H+ → NH3 + ITP in the cytosol. ATP aminohydrolase (EC 3.5.4.18), no gene assigned.

aminopropanol phosphate biosynthesis II
- H+ + L-2-Amino-acetoacetate → CO2 + Aminoacetone in the cytosol. L-2-amino-3-oxobutanoate decarboxylation (spontaneous), no gene assigned.

Transport, Nuclear
- CO2 [extracellular space] ⇌ CO2 [cytosol]. CO2 transporter via diffusion, no gene assigned.
- CoA [extracellular space] → CoA [cytosol]. CoA transporter, no gene assigned.

L-lysine degradation VII
- H2O2 + 2-Oxo-6-aminocaproate → H2O + CO2 + 5-Aminopentanoate in the cytosol. RXN-8243, no gene assigned.

iron reduction and absorption
- NADH + 2 fe3 → NAD + H+ + 2 Fe2+ in the cytosol. Fe2+:NAD+ oxidoreductase (EC 1.16.1.7), no gene assigned.

Fatty Acid Degradation
- 2 Acetyl-CoA → CoA + Acetoacetyl-CoA in the cytosol. Acetyl-CoA:acetyl-CoA C-acetyltransferase (EC 2.3.1.9), no gene assigned.

Teichoic acid biosynthesis
- all-trans-Hexaprenyl diphosphate + Isopentenyldiphosphate → PPi + H+ + all-trans-Heptaprenyl diphosphate in the cytosol. trans-hexaprenyltranstransferase (EC 2.5.1.30, 2.5.1.-), no gene assigned.

superpathway of phospholipid biosynthesis I (bacteria)
- Glycerol-3-phosphate + strcoa → CoA + 1-octadecanoyl-sn-glycerol 3-phosphate in the cytosol. acyl-CoA:sn-glycerol-3-phosphate 1-O-acyltransferase (EC 2.3.1.15), no gene assigned.

Carbon fixation pathways in prokaryotes
- NADH + H+ + Fumarate → NAD + Succinate in the cytosol. succinate:NAD+ oxidoreductase (EC 1.3.1.6), no gene assigned.

enterobacterial common antigen biosynthesis
- UDP-N-acetylglucosamine + Undecaprenylphosphate → UMP + Undecaprenyl diphospho N-acetyl-glucosamine in the cytosol. UDP-N-acetyl-D-glucosamine:undecaprenyl-phosphate N-acetyl-D-glucosamine phosphotransferase (EC 2.7.8.33), no gene assigned.

Citrate cycle (TCA cycle)
- CoA + Succinate + ITP → Phosphate + Succinyl-CoA + IDP in the cytosol. Succinate:CoA ligase (IDP-forming) (EC 6.2.1.4), no gene assigned.